AGORA2 Campylobacter coli 67 8: Vitamin A metabolism
Organism: Campylobacter coli 67 8
3 reactions and 4 genes.

- Palmitoyl-CoA (n-C16:0CoA) + 11-cis-retinol <=> 11-Cis-Retinyl-Palmitate + CoA in the cytosol. Long-Chain-Alcohol O-Fatty-Acyltransferase (EC 2.3.1.75, 2.3.1.76, 2.3.1.135), encoded by CCO7_RS05315 or WP_002789906.1. KEGG R08381.
- NAD+ + All-trans-Retinol <=> H+ + NADH + All-trans-Retinal in the cytosol. Retinol Dehydrogenase (All-Trans) (EC 1.1.1.1, 1.1.1.105), encoded by CCO7_RS00115 or WP_002813227.1. Rhea 21287; KEGG R02124; MetaNetX MNXR103439.
- Acyl coenzyme A + All-trans-Retinol <=> Retinyl Ester + CoA + H+ in the cytosol. Acyl-CoA:retinol O-acyltransferase, encoded by CCO7_RS05315 or WP_002789906.1.